Tyrosine, Tryptophan, and Phenylalanine Metabolism in an organism or community that the file does not name
Subsystem of C_comes (behzadk/ParaGEM), a genome-scale metabolic model of an organism or community that the file does not name. It holds 18 reactions and 16 genes.
The model file names no subsystems; reactions are grouped by the subsystem or pathway that their identifiers have in BiGG, VMH, KEGG or MetaCyc, so a group may be only a fragment of its pathway.

reaction | equation | compartment | EC | gene rule | PMID
3-deoxy-D-arabino-heptulosonate 7-phosphate synthetase | D-Erythrose 4-phosphate + H2O + Phosphoenolpyruvate -> 2-Dehydro-3-deoxy-D-arabino-heptonate 7-phosphate + Phosphate | cytosol | 2.5.1.54 | EEG89416_1 or EEG89912_1 | -
3-dehydroquinate synthase | 2-Dehydro-3-deoxy-D-arabino-heptonate 7-phosphate -> 3-Dehydroquinate + Phosphate | cytosol | 4.2.3.4 | EEG89417_1 or EEG89463_1 | -
3-dehydroquinate dehydratase, irreversible | 3-Dehydroquinate -> 3-Dehydroshikimate + H2O | cytosol | 4.2.1.10 | EEG89472_1 | -
Shikimate dehydrogenase | 3-Dehydroshikimate + H+ + NADPH <-> NADP+ + Shikimate | cytosol | 1.1.1.282 | EEG89415_1 or EEG89470_1 | -
Shikimate kinase | ATP + Shikimate -> ADP + H+ + Shikimate 5-phosphate | cytosol | 2.7.1.71 | EEG89463_1 or EEG90079_1 | -
3-phosphoshikimate 1-carboxyvinyltransferase | Phosphoenolpyruvate + Shikimate 5-phosphate <-> 5-O-(1-Carboxyvinyl)-3-phosphoshikimate + Phosphate | cytosol | 2.5.1.19 | EEG90128_1 | -
Chorismate synthase | 5-O-(1-Carboxyvinyl)-3-phosphoshikimate -> Chorismate + Phosphate | cytosol | 4.2.3.5 | EEG89396_1 or EEG89397_1 | -
Chorismate mutase | Chorismate -> Prephenate | cytosol | 5.4.99.5 | EEG89159_1 or EEG89416_1 or EEG89434_1 | -
Prephenate dehydrogenase | NAD+ + Prephenate -> 3-(4-Hydroxyphenyl)pyruvate + CO2 + NADH | cytosol | 1.3.1.12 | EEG90127_1 or EEG90128_1 | -
Tyrosine transaminase | 2-Oxoglutarate + L-Tyrosine <-> 3-(4-Hydroxyphenyl)pyruvate + L-Glutamate | cytosol | 2.6.1.1, 2.6.1.5, 2.6.1.57 | EEG89224_1 or EEG89761_1 | -
Phenylalanine transaminase | 2-Oxoglutarate + L-Phenylalanine <-> L-Glutamate + Phenylpyruvate | cytosol | 2.6.1.9 | EEG89224_1 or EEG89761_1 | -
Prephenate dehydratase | H+ + Prephenate -> CO2 + H2O + Phenylpyruvate | cytosol | 4.2.1.91 | EEG89434_1 | -
Anthranilate synthase | Chorismate + L-Glutamine -> Anthranilate + L-Glutamate + H+ + Pyruvate | cytosol | 4.1.3.27 | - | -
Anthranilate phosphoribosyltransferase | Anthranilate + 5-Phospho-alpha-D-ribose 1-diphosphate -> Diphosphate + N-(5-Phospho-D-ribosyl)anthranilate | cytosol | 2.4.2.18 | - | -
Phosphoribosylanthranilate isomerase (irreversible) | N-(5-Phospho-D-ribosyl)anthranilate -> 1-(2-Carboxyphenylamino)-1-deoxy-D-ribulose 5-phosphate | cytosol | 5.3.1.24 | - | -
Indole-3-glycerol-phosphate synthase | 1-(2-Carboxyphenylamino)-1-deoxy-D-ribulose 5-phosphate + H+ -> C'-(3-Indolyl)-glycerol 3-phosphate + CO2 + H2O | cytosol | 4.1.1.48 | - | -
Tryptophan synthase (indoleglycerol phosphate) | C'-(3-Indolyl)-glycerol 3-phosphate + L-Serine -> Glyceraldehyde 3-phosphate + H2O + L-Tryptophan | cytosol | 4.2.1.20 | - | -
Indole 3 pyruvate decarboxylase | H+ + Indolepyruvate <-> CO2 + Indole 3 acetaldehyde | cytosol | 4.1.1.74 | - | -

Genes: EEG89159_1, EEG89416_1, EEG89434_1, EEG89396_1, EEG89397_1, EEG89912_1, EEG89417_1, EEG89463_1, EEG89472_1, EEG89224_1, EEG89761_1, EEG90127_1, EEG90128_1, EEG89415_1, EEG89470_1, EEG90079_1